One subsystem of output_orthofinder_from_IAI1 (PaulineGHG/aucomana), a genome-scale metabolic model of an organism or community that the file does not name: 3 reactions and 3 genes.

- 2-oxoglutarate + a [2-oxoglutarate dehydrogenase E2 protein] N6-lipoyl-L-lysine + H+ => a [2-oxoglutarate dehydrogenase E2 protein] N6-S-succinyldihydrolipoyl-L-lysine + CO2 in the cytosol. dihydrolipoyltranssuccinase, encoded by (SF0571) or (SF0570).
- coenzyme A + a [2-oxoglutarate dehydrogenase E2 protein] N6-S-succinyldihydrolipoyl-L-lysine => succinyl-CoA + a [2-oxoglutarate dehydrogenase E2 protein] N6-dihydrolipoyl-L-lysine in the cytosol. 2-oxoglutarate decarboxylase, thiamin-requiring, encoded by (SF0571) or (SF0570).
- a [2-oxoglutarate dehydrogenase E2 protein] N6-dihydrolipoyl-L-lysine + NAD+ => a [2-oxoglutarate dehydrogenase E2 protein] N6-lipoyl-L-lysine + NADH + H+ in the cytosol. 2-oxoglutarate decarboxylase, thiamin-requiring, encoded by (SF0113) or (SF0571) or (SF0570).

Subsystem: 2-oxoglutarate decarboxylation to succinyl-CoA